Pathway: Styrene degradation - Pseudomonas aeruginosa LESB58
KEGG pathway pag00643
Organism: Pseudomonas aeruginosa LESB58 (Prokaryotes > Bacteria > other Gammaproteobacteria > Pseudomonas)
Genes are placed on KEGG's reference pathway by orthology. The organism may not use every step.
Class: Metabolism > Xenobiotics biodegradation and metabolism

## Reactions
  Homogentisate => 4-Maleylacetoacetate. Homogentisate + Oxygen <=> 4-Maleylacetoacetate (R02519, EC 1.13.11.5). Catalysed by homogentisate 1,2-dioxygenase: hmgA (PLES_33141).
  4-Maleylacetoacetate <=> 4-Fumarylacetoacetate (R03181, EC 5.2.1.2). Catalysed by maleylacetoacetate isomerase: PLES_28231, maiA (PLES_33161).
  4-Fumarylacetoacetate => Fumarate + Acetoacetate. Acetoacetate + Fumarate <=> 4-Fumarylacetoacetate + H2O (R01364, EC 3.7.1.2). Catalysed by fumarylacetoacetase: fahA (PLES_33151).
  Acrylic acid => Propenoyl-CoA. Acetyl-CoA + Acrylic acid <=> Acetate + Propenoyl-CoA (R05509, EC 2.8.3.12). Catalysed by glutaconate CoA-transferase, subunit A: PLES_02231; glutaconate CoA-transferase, subunit B: PLES_02241.
  Acrylamide => Acrylic acid. Acrylic acid + Ammonia <=> Acrylamide + H2O (R05551, EC 3.5.1.4). Catalysed by amidase: PLES_07641, amiE (PLES_16981), PLES_46261, PLES_47201.
  Phenylacetaldehyde => Phenylacetic acid. Phenylacetaldehyde + NAD+ + H2O <=> Phenylacetic acid + NADH + H+ (R02536, EC 1.2.1.39). Catalysed by phenylacetaldehyde dehydrogenase: PLES_09031.
  2-Phenylacetamide => Phenylacetic acid. 2-Phenylacetamide + H2O <=> Phenylacetic acid + Ammonia (R02540, EC 3.5.1.4). Catalysed by amidase: PLES_07641, amiE, PLES_46261, PLES_47201.

## Compounds on the reference map, across all species
Fumarate; Acetoacetate; (S)-Lactate; Acrylic acid; Homogentisate; 2-Hydroxy-2,4-pentadienoate; Phenylacetaldehyde; Lactoyl-CoA; Propenoyl-CoA; 4-Maleylacetoacetate; 4-Fumarylacetoacetate; Acrylamide; Acrylonitrile; 2-Phenylacetamide; 3-Hydroxyphenylacetate; 2-Hydroxyphenylacetate; Styrene; Styrene-cis-2,3-dihydrodiol; 3-Vinylcatechol; Phenylacetic acid; 2-Hydroxy-6-oxoocta-2,4,7-trienoate; Phenylacetonitrile; (Z)-Phenylacetaldehyde oxime; (S)-2-Phenyloxirane

## Related pathways
  Citrate cycle (TCA cycle); Phenylalanine metabolism; Benzoate degradation; Pyruvate metabolism; Propanoate metabolism
